2047.689 (emmamglass/PATHGENN): genome-scale metabolic model of Rothia dentocariosa
File 2047.689.sbml in the GitHub repository emmamglass/PATHGENN.

The model has 964 reactions, 1088 metabolites and 683 genes. Metabolites by compartment: cytosol 1048, extracellular 40.
The model file names no subsystems; reactions are grouped by the subsystem or pathway that their identifiers have in BiGG, VMH, KEGG or MetaCyc, so a group may be only a fragment of its pathway.

Subsystems (reactions, genes):
- Reactions with no subsystem: 88, 101
- Purine metabolism: 69, 74
- Pyrimidine metabolism: 63, 47
- Exchange and demand reactions: 45, 0
- Transport: 35, 0
- Glycolysis / Gluconeogenesis: 29, 43
- Cysteine and methionine metabolism: 26, 28
- Fatty acid biosynthesis: 25, 15
- Porphyrin and chlorophyll metabolism: 24, 30
- Glycine, serine and threonine metabolism: 19, 23
- Ubiquinone and other terpenoid-quinone biosynthesis: 19, 22
- Arginine and proline metabolism: 19, 16
- Valine, leucine and isoleucine biosynthesis: 17, 9
- Phenylalanine, tyrosine and tryptophan biosynthesis: 17, 21
- One carbon pool by folate: 15, 12
- Valine, leucine and isoleucine degradation: 15, 12
- Pentose phosphate pathway: 15, 14
- Alanine, aspartate and glutamate metabolism: 15, 18
- Fructose and mannose metabolism: 13, 18
- Pantothenate and CoA biosynthesis: 13, 13
- Folate biosynthesis: 13, 13
- Glycerophospholipid metabolism: 12, 10
- Starch and sucrose metabolism: 12, 14
- Terpenoid backbone biosynthesis: 12, 12
- Nicotinate and nicotinamide metabolism: 11, 14
- Amino sugar and nucleotide sugar metabolism: 11, 9
- Phenylalanine metabolism: 10, 16
- Metabolism of xenobiotics by cytochrome P450: 10, 7
- Riboflavin metabolism: 10, 11
- Pyruvate metabolism: 9, 12
- Thiamine metabolism: 9, 8
- Chlorocyclohexane and chlorobenzene degradation: 9, 2
- Methane metabolism: 8, 8
- Lysine biosynthesis: 8, 11
- Galactose metabolism: 8, 13
- Glutathione metabolism: 8, 11
- Glyoxylate and dicarboxylate metabolism: 8, 18
- Steroid hormone biosynthesis: 8, 1
- Tryptophan metabolism: 7, 9
- Selenocompound metabolism: 7, 17
- Fatty acid elongation: 7, 1
- Fatty Acid Degradation: 7, 11
- Histidine metabolism: 7, 7
- Chloroalkane and chloroalkene degradation: 7, 12
- Nitrogen metabolism: 7, 10
- Drug metabolism - other enzymes: 7, 7
- Citrate cycle (TCA cycle): 6, 11
- Glucosinolate biosynthesis: 6, 1
- Glycerolipid metabolism: 6, 10
- Peptidoglycan biosynthesis: 6, 9
- Biosynthesis of type II polyketide products: 5, 3
- beta-Alanine metabolism: 5, 6
- Limonene and pinene degradation: 5, 3
- Tyrosine metabolism: 5, 9
- Propanoate metabolism: 5, 4
- Sulfur metabolism: 5, 5
- D-Glutamine and D-glutamate metabolism: 4, 6
- Benzoate degradation: 4, 6
- Vitamin B6 metabolism: 4, 3
- Streptomycin biosynthesis: 3, 4
- Nitrotoluene degradation: 3, 3
- Biotin metabolism: 3, 3
- Pentose and glucuronate interconversions: 3, 4
- Butanoate metabolism: 3, 2
- Aminobenzoate degradation: 3, 4
- Steroid degradation: 3, 3
- Drug metabolism - cytochrome P450: 3, 6
- fatty acid beta-oxidation II (peroxisome): 3, 2
- D-Alanine metabolism: 2, 5
- Ascorbate and aldarate metabolism: 2, 3
- Aminoacyl-tRNA biosynthesis: 2, 3
- Taurine and hypotaurine metabolism: 2, 2
- Biosynthesis of ansamycins: 2, 3
- Carbon fixation in photosynthetic organisms: 2, 2
- Biosynthesis of siderophore group nonribosomal peptides: 2, 3
- Naphthalene degradation: 2, 6
- Arachidonic acid metabolism: 2, 1
- Lipopolysaccharide biosynthesis: 2, 2
- Fluorobenzoate degradation: 2, 1
- Toluene degradation: 2, 1
- Styrene degradation: 2, 3
- Butirosin and neomycin biosynthesis: 2, 2
- Biosynthesis of unsaturated fatty acids: 1, 5
- Carotenoid biosynthesis: 1, 1
- molybdenum cofactor biosynthesis: 1, 5
- unsaturated, even numbered fatty acid beta-oxidation: 1, 1
- Carbon fixation pathways in prokaryotes: 1, 1
- trehalose degradation I (low osmolarity): 1, 2
- Ether lipid metabolism: 1, 1
- N-Glycan biosynthesis: 1, 5
- Caprolactam degradation: 1, 2
- pyruvate fermentation to acetate and lactate I: 1, 11
- superpathway of cytosolic glycolysis (plants), pyruvate dehydrogenase and TCA cycle: 1, 6
- Retinol metabolism: 1, 6
- Phenylpropanoid biosynthesis: 1, 3
- superpathway of seleno-compound metabolism: 1, 1
- enterobacterial common antigen biosynthesis: 1, 2
- Synthesis and degradation of ketone bodies: 1, 1
- glycerol degradation V: 1, 2
- beta-alanine biosynthesis II: 1, 1
- methanol oxidation to carbon dioxide: 1, 2
- Lysine degradation: 1, 1
- cyanate degradation: 1, 2
- C5-Branched dibasic acid metabolism: 1, 2
- Lipoic acid metabolism: 1, 1
- Xylene degradation: 1, 1
- Puromycin biosynthesis: 1, 1
- iron reduction and absorption: 1, 0
- L-asparagine biosynthesis II: 1, 0
- superpathway of fatty acid biosynthesis initiation (E. coli): 1, 0
- L-proline biosynthesis II (from arginine): 1, 0
- L-arginine degradation V (arginine deiminase pathway): 1, 0

Biomass reaction Biomass Reaction: 0.4 Protein biosynthesis + 0.15 RNA transcription + 0.05 DNA replication + 0.05 Lipid + 0.2 Cofactor Pool + 20 H2O + 20 ATP => Biomass + 20 ADP + 20 Phosphate